thiamine salvage II in an organism or community that the file does not name
Subsystem of 2_Group2_ENRICHMENT (AuReMe/MeneVal), a genome-scale metabolic model of an organism or community that the file does not name. It holds 3 reactions and 5 genes.
The model file names no subsystems; reactions are grouped by the subsystem or pathway that their identifiers have in BiGG, VMH, KEGG or MetaCyc, so a group may be only a fragment of its pathway.

1. ATP:4-amino-5-hydroxymethyl-2-methylpyrimidine 5-phosphotransferase (OHMETPYRKIN-RXN)
   4-amino-2-methyl-5-pyrimidinemethanol + ATP => ADP + 4-amino-2-methyl-5-(phosphooxymethyl)pyrimidine + H+  (cytosol)
   Genes: (c2953) or (c2630)

2. Hydroxyethylthiazole kinase (THIAZOLSYN3-RXN)
   5-(2-hydroxyethyl)-4-methylthiazole + ATP => ADP + H+ + 4-methyl-5-(2-phosphooxyethyl)thiazole  (cytosol)
   Genes: (c0535) or (c2631)

3. Thiamine-phosphate pyrophosphorylase (THI-P-SYN-RXN)
   4-methyl-5-(2-phosphooxyethyl)thiazole + 4-amino-2-methyl-5-(diphosphooxymethyl)pyrimidine + H+ => diphosphate + thiamine phosphate  (cytosol)
   Genes: c4950

Genes: c2953, c2630, c4950, c0535, c2631